Pantothenate and CoA biosynthesis in Gardnerella vaginalis
Subsystem of 2702.513 (emmamglass/bacterialvaginosis_interactions), a genome-scale metabolic model of Gardnerella vaginalis. It holds 3 reactions and 1 gene.
The model file names no subsystems; reactions are grouped by the subsystem or pathway that their identifiers have in BiGG, VMH, KEGG or MetaCyc, so a group may be only a fragment of its pathway.
Gene identifiers with a prefix, such as gva:HMPREF0424_1043, appear to be sequence matches in KEGG and can belong to other species.

reaction | equation | compartment | EC | gene rule | PMID
Acetolactate Synthase | 2 Pyruvate + H+ => ALCTT + CO2 | cytosol | 2.2.1.6 | gva:HMPREF0424_1043 | -
ATP:pantothenate 4'-phosphotransferase | Pantetheine + ATP <=> Phosphopantetheine + ADP + H+ | cytosol | 2.7.1.33, 2.7.1.34 | - | -
(R)-pantetheine amidohydrolase | H2O + Pantetheine <=> PAN + Cysteamine | cytosol | 3.5.1.92 | - | -